EMBL GEMs Kallipyga massiliensis ph2: Pentose phosphate pathway
Organism: Kallipyga massiliensis ph2
10 reactions and 9 genes.
The model file names no subsystems; reactions are grouped by the subsystem or pathway that their identifiers have in BiGG, VMH, KEGG or MetaCyc, so a group may be only a fragment of its pathway.

1. 6-phosphogluconate dehydratase, EC 4.2.1.12
   6-Phospho-D-gluconate -> 2-Dehydro-3-deoxy-D-gluconate 6-phosphate + H2O  (cytosol)
   Genes: WP_019133460.1

2. 2-dehydro-3-deoxy-phosphogluconate aldolase, EC 4.1.2.55
   2-Dehydro-3-deoxy-D-gluconate 6-phosphate -> Glyceraldehyde 3-phosphate + Pyruvate  (cytosol)

3. Transaldolase, EC 2.2.1.2
   Glyceraldehyde 3-phosphate + Sedoheptulose 7-phosphate <-> D-Erythrose 4-phosphate + D-Fructose 6-phosphate  (cytosol)
   Genes: WP_019133781.1

4. Sedoheptulose 1,7-bisphosphate D-glyceraldehyde-3-phosphate-lyase, EC 4.1.2.13
   Sedoheptulose 1,7-bisphosphate <-> Dihydroxyacetone phosphate + D-Erythrose 4-phosphate  (cytosol)
   Genes: WP_019133386.1

5. Transketolase, EC 2.2.1.1
   D-Erythrose 4-phosphate + D-Xylulose 5-phosphate <-> D-Fructose 6-phosphate + Glyceraldehyde 3-phosphate  (cytosol)
   Genes: WP_034578928.1

6. Transketolase, EC 2.2.1.1
   Alpha-D-Ribose 5-phosphate + D-Xylulose 5-phosphate <-> Glyceraldehyde 3-phosphate + Sedoheptulose 7-phosphate  (cytosol)
   Genes: WP_034578928.1

7. Phosphofructokinase (s7p), EC 2.7.1.11
   ATP + Sedoheptulose 7-phosphate -> ADP + H+ + Sedoheptulose 1,7-bisphosphate  (cytosol)
   Genes: WP_019133387.1 or WP_019134754.1

8. Glucose 6 phosphate isomerase, EC 5.3.1.9
   D-Glucose 6-phosphate <-> Beta D glucose 6 phosphate  (cytosol)
   Genes: WP_019134759.1

9. Ribose-5-phosphate isomerase, EC 5.3.1.6
   Alpha-D-Ribose 5-phosphate <-> D-Ribulose 5-phosphate  (cytosol)
   Genes: WP_019134092.1

10. Ribulose 5-phosphate 3-epimerase, EC 5.1.3.1
   D-Ribulose 5-phosphate <-> D-Xylulose 5-phosphate  (cytosol)
   Genes: WP_034579697.1